Biosynthesis of secondary metabolites - Galdieria sulphuraria (part 1 of 3)
KEGG pathway gsl01110
Organism: Galdieria sulphuraria (Eukaryotes > Plants > Red algae > Bangiophyceae)
Derived from the reference map by orthology, which does not show that the pathway is active here.
Class: Pathway map

Photorespiration (module M00532, complete in this genome)
(1) D-Ribulose 1,5-bisphosphate <=> 2-Phosphoglycolate + 3-Phospho-D-glycerate. D-Ribulose 1,5-bisphosphate + Oxygen <=> 3-Phospho-D-glycerate + 2-Phosphoglycolate (R03140, EC 4.1.1.39). Catalysed by ribulose-bisphosphate carboxylase large chain: Gasu_40760, rbcL (JL72_p053); ribulose-bisphosphate carboxylase small chain: rbcS (JL72_p054).
(2) 2-Phosphoglycolate <=> Glycolate. 2-Phosphoglycolate + H2O <=> Glycolate + Orthophosphate (R01334, EC 3.1.3.18). Catalysed by phosphoglycolate phosphatase: Gasu_39450.
(3) Glycolate + Oxygen <=> Glyoxylate + Hydrogen peroxide (R00475, EC 1.1.3.15). Catalysed by (S)-2-hydroxy-acid oxidase: Gasu_09130, Gasu_11210, Gasu_33160, Gasu_58490.
(4) Hydrogen peroxide <=> Oxygen. 2 Hydrogen peroxide <=> Oxygen + 2 H2O (R00009, EC 1.11.1.6). Catalysed by catalase: Gasu_11340.
(5) From the product of step 3: Glyoxylate + L-Glutamate <=> 2-Oxoglutarate + Glycine. Glycine + 2-Oxoglutarate <=> Glyoxylate + L-Glutamate (R00372, EC 2.6.1.44). Catalysed by alanine-glyoxylate transaminase / serine-glyoxylate transaminase / serine-pyruvate transaminase: Gasu_01160.
Alternative to step 5: Glyoxylate => Glycine. L-Alanine + Glyoxylate <=> Pyruvate + Glycine (R00369, EC 2.6.1.44). Catalysed by alanine-glyoxylate transaminase / serine-glyoxylate transaminase / serine-pyruvate transaminase: Gasu_01160.
(6) Glycine <=> L-Serine. 5,10-Methylenetetrahydrofolate + Glycine + H2O <=> Tetrahydrofolate + L-Serine (R00945, EC 2.1.2.1). Catalysed by glycine hydroxymethyltransferase: Gasu_21520, Gasu_25800, Gasu_44560.
(7) L-Serine + Glyoxylate <=> Hydroxypyruvate + Glycine (R00588, EC 2.6.1.45). Catalysed by alanine-glyoxylate transaminase / serine-glyoxylate transaminase / serine-pyruvate transaminase: Gasu_01160.
(8) Hydroxypyruvate <=> D-Glycerate. D-Glycerate + NAD+ <=> Hydroxypyruvate + NADH + H+ (R01388, EC 1.1.1.29, 1.1.1.81). Catalysed by glyoxylate/hydroxypyruvate reductase: Gasu_47310; glycerate dehydrogenase: Gasu_26840. Alternatively: D-Glycerate + NADP+ <=> Hydroxypyruvate + NADPH + H+ (R01392, EC 1.1.1.79, 1.1.1.81). Catalysed by glyoxylate/hydroxypyruvate reductase: Gasu_47310.
(9) D-Glycerate <=> 3-Phospho-D-glycerate. ATP + D-Glycerate <=> ADP + 3-Phospho-D-glycerate (R01514, EC 2.7.1.31). Catalysed by D-glycerate 3-kinase: Gasu_01520.
(10) From the product of step 7: Glycine <=> Ammonia. Glycine + Tetrahydrofolate + NAD+ <=> 5,10-Methylenetetrahydrofolate + Ammonia + CO2 + NADH + H+ (R01221, EC 1.4.1.27). Catalysed by glycine cleavage system P protein (glycine dehydrogenase): Gasu_61820; dihydrolipoyl dehydrogenase: Gasu_15110, Gasu_58060; glycine cleavage system T protein (aminomethyltransferase): Gasu_57610, Gasu_62600; glycine cleavage system H protein: Gasu_23250.

Heme biosynthesis, plants and bacteria, glutamate => heme (module M00121, complete in this genome)
(1) L-Glutamate <=> L-Glutamyl-tRNA(Glu). tRNA(Glu) + L-Glutamate + ATP <=> L-Glutamyl-tRNA(Glu) + Diphosphate + AMP (R05578, EC 6.1.1.17). Catalysed by glutamyl-tRNA synthetase: Gasu_18280, Gasu_27890.
(2) L-Glutamyl-tRNA(Glu) <=> (S)-4-Amino-5-oxopentanoate. L-Glutamyl-tRNA(Glu) + NADPH + H+ <=> (S)-4-Amino-5-oxopentanoate + tRNA(Glu) + NADP+ (R04109, EC 1.2.1.70). Catalysed by glutamyl-tRNA reductase: Gasu_39730.
(3) (S)-4-Amino-5-oxopentanoate <=> 5-Aminolevulinate. 5-Aminolevulinate <=> (S)-4-Amino-5-oxopentanoate (R02272, EC 5.4.3.8). Catalysed by glutamate-1-semialdehyde 2,1-aminomutase: Gasu_02530.
(4) 5-Aminolevulinate <=> Porphobilinogen. 2 5-Aminolevulinate <=> Porphobilinogen + 2 H2O (R00036, EC 4.2.1.24). Catalysed by porphobilinogen synthase: Gasu_54890.
(5) Porphobilinogen <=> Hydroxymethylbilane. 4 Porphobilinogen + H2O <=> Hydroxymethylbilane + 4 Ammonia (R00084, EC 2.5.1.61). Catalysed by hydroxymethylbilane synthase: Gasu_43810.
(6) Hydroxymethylbilane <=> Uroporphyrinogen III. Hydroxymethylbilane <=> Uroporphyrinogen III + H2O (R03165, EC 4.2.1.75). Catalysed by uroporphyrinogen-III synthase: Gasu_13390.
(7) Uroporphyrinogen III <=> Coproporphyrinogen III. Uroporphyrinogen III <=> Coproporphyrinogen III + 4 CO2 (R03197, EC 4.1.1.37). Catalysed by uroporphyrinogen decarboxylase: Gasu_52210.
(8) Coproporphyrinogen III <=> Protoporphyrinogen IX. Coproporphyrinogen III + Oxygen <=> Protoporphyrinogen IX + 2 CO2 + 2 H2O (R03220, EC 1.3.3.3). Catalysed by coproporphyrinogen III oxidase: Gasu_14610, Gasu_19740.
(9) Protoporphyrinogen IX <=> Protoporphyrin. Protoporphyrinogen IX + 3 Oxygen <=> Protoporphyrin + 3 Hydrogen peroxide (R03222, EC 1.3.3.4). Catalysed by protoporphyrinogen/coproporphyrinogen III oxidase: Gasu_09770.
(10) Protoporphyrin <=> Heme. Protoporphyrin + Fe2+ <=> Heme + 2 H+ (R00310, EC 4.98.1.1). Catalysed by protoporphyrin/coproporphyrin ferrochelatase: Gasu_58560.

C5 isoprenoid biosynthesis, non-mevalonate pathway (module M00096, complete in this genome)
(1) D-Glyceraldehyde 3-phosphate + Pyruvate <=> 1-Deoxy-D-xylulose 5-phosphate. Pyruvate + D-Glyceraldehyde 3-phosphate <=> 1-Deoxy-D-xylulose 5-phosphate + CO2 (R05636, EC 2.2.1.7). Catalysed by 1-deoxy-D-xylulose-5-phosphate synthase: Gasu_42090.
(2) 1-Deoxy-D-xylulose 5-phosphate <=> 2-C-Methyl-D-erythritol 4-phosphate. 2-C-Methyl-D-erythritol 4-phosphate + NADP+ <=> 1-Deoxy-D-xylulose 5-phosphate + NADPH + H+ (R05688, EC 1.1.1.267). Catalysed by 1-deoxy-D-xylulose-5-phosphate reductoisomerase: Gasu_57430.
(3) 2-C-Methyl-D-erythritol 4-phosphate <=> 4-(Cytidine 5'-diphospho)-2-C-methyl-D-erythritol. 2-C-Methyl-D-erythritol 4-phosphate + CTP <=> 4-(Cytidine 5'-diphospho)-2-C-methyl-D-erythritol + Diphosphate (R05633, EC 2.7.7.60). Catalysed by 2-C-methyl-D-erythritol 4-phosphate cytidylyltransferase: Gasu_37730.
(4) 4-(Cytidine 5'-diphospho)-2-C-methyl-D-erythritol <=> 2-Phospho-4-(cytidine 5'-diphospho)-2-C-methyl-D-erythritol. 4-(Cytidine 5'-diphospho)-2-C-methyl-D-erythritol + ATP <=> 2-Phospho-4-(cytidine 5'-diphospho)-2-C-methyl-D-erythritol + ADP (R05634, EC 2.7.1.148). Catalysed by 4-diphosphocytidyl-2-C-methyl-D-erythritol kinase: Gasu_28410.
(5) 2-Phospho-4-(cytidine 5'-diphospho)-2-C-methyl-D-erythritol <=> 2-C-Methyl-D-erythritol 2,4-cyclodiphosphate. 2-Phospho-4-(cytidine 5'-diphospho)-2-C-methyl-D-erythritol <=> 2-C-Methyl-D-erythritol 2,4-cyclodiphosphate + CMP (R05637, EC 4.6.1.12). Catalysed by 2-C-methyl-D-erythritol 2,4-cyclodiphosphate synthase: Gasu_00190.
(6) 2-C-Methyl-D-erythritol 2,4-cyclodiphosphate <=> 1-Hydroxy-2-methyl-2-butenyl 4-diphosphate. 2-C-Methyl-D-erythritol 2,4-cyclodiphosphate + 2 Reduced ferredoxin <=> 1-Hydroxy-2-methyl-2-butenyl 4-diphosphate + H2O + 2 Oxidized ferredoxin (R08689, EC 1.17.7.1). Catalysed by (E)-4-hydroxy-3-methylbut-2-enyl-diphosphate synthase: Gasu_27800. Alternatively: 1-Hydroxy-2-methyl-2-butenyl 4-diphosphate + H2O + Oxidized flavodoxin <=> 2-C-Methyl-D-erythritol 2,4-cyclodiphosphate + Reduced flavodoxin (R10859, EC 1.17.7.3). Catalysed by (E)-4-hydroxy-3-methylbut-2-enyl-diphosphate synthase: Gasu_27800.
(7) 1-Hydroxy-2-methyl-2-butenyl 4-diphosphate <=> Isopentenyl diphosphate. 1-Hydroxy-2-methyl-2-butenyl 4-diphosphate + 2 Reduced ferredoxin + 2 H+ <=> Isopentenyl diphosphate + 2 Oxidized ferredoxin + H2O (R05884, EC 1.17.7.4). Catalysed by 4-hydroxy-3-methylbut-2-en-1-yl diphosphate reductase: Gasu_18090.
(8) Isopentenyl diphosphate <=> Dimethylallyl diphosphate (R01123, EC 5.3.3.2). Catalysed by isopentenyl-diphosphate Delta-isomerase: Gasu_49040.

Lysine biosynthesis, DAP aminotransferase pathway, aspartate => lysine (module M00527, complete in this genome)
(1) L-Aspartate <=> 4-Phospho-L-aspartate. ATP + L-Aspartate <=> ADP + 4-Phospho-L-aspartate (R00480, EC 2.7.2.4). Catalysed by aspartate kinase: Gasu_13460; bifunctional aspartokinase / homoserine dehydrogenase 1: Gasu_45520.
(2) 4-Phospho-L-aspartate <=> L-Aspartate 4-semialdehyde. L-Aspartate 4-semialdehyde + Orthophosphate + NADP+ <=> 4-Phospho-L-aspartate + NADPH + H+ (R02291, EC 1.2.1.11). Catalysed by aspartate-semialdehyde dehydrogenase: Gasu_31010.
(3) L-Aspartate 4-semialdehyde <=> (2S,4S)-4-Hydroxy-2,3,4,5-tetrahydrodipicolinate. L-Aspartate 4-semialdehyde + Pyruvate <=> (2S,4S)-4-Hydroxy-2,3,4,5-tetrahydrodipicolinate + H2O (R10147, EC 4.3.3.7). Catalysed by 4-hydroxy-tetrahydrodipicolinate synthase: Gasu_29240.
(4) (2S,4S)-4-Hydroxy-2,3,4,5-tetrahydrodipicolinate <=> 2,3,4,5-Tetrahydrodipicolinate. 2,3,4,5-Tetrahydrodipicolinate + NAD+ + H2O <=> (2S,4S)-4-Hydroxy-2,3,4,5-tetrahydrodipicolinate + NADH + H+ (R04198, EC 1.17.1.8). Catalysed by 4-hydroxy-tetrahydrodipicolinate reductase: Gasu_11580. Alternatively: 2,3,4,5-Tetrahydrodipicolinate + NADP+ + H2O <=> (2S,4S)-4-Hydroxy-2,3,4,5-tetrahydrodipicolinate + NADPH + H+ (R04199, EC 1.17.1.8). Catalysed by 4-hydroxy-tetrahydrodipicolinate reductase: Gasu_11580.
(5) 2,3,4,5-Tetrahydrodipicolinate <=> LL-2,6-Diaminoheptanedioate. LL-2,6-Diaminoheptanedioate + 2-Oxoglutarate <=> 2,3,4,5-Tetrahydrodipicolinate + L-Glutamate + H2O (R07613, EC 2.6.1.83). Catalysed by LL-diaminopimelate aminotransferase: Gasu_26260.
(6) LL-2,6-Diaminoheptanedioate <=> meso-2,6-Diaminoheptanedioate (R02735, EC 5.1.1.7). Catalysed by diaminopimelate epimerase: Gasu_06920.
(7) meso-2,6-Diaminoheptanedioate <=> L-Lysine. meso-2,6-Diaminoheptanedioate <=> L-Lysine + CO2 (R00451, EC 4.1.1.20). Catalysed by diaminopimelate decarboxylase: Gasu_05900.

C5 isoprenoid biosynthesis, mevalonate pathway (module M00095, complete in this genome)
(1) Acetyl-CoA <=> Acetoacetyl-CoA. 2 Acetyl-CoA <=> CoA + Acetoacetyl-CoA (R00238, EC 2.3.1.9). Catalysed by acetyl-CoA C-acetyltransferase: Gasu_26380, Gasu_55920.
(2) Acetoacetyl-CoA + Acetyl-CoA <=> (S)-3-Hydroxy-3-methylglutaryl-CoA. (S)-3-Hydroxy-3-methylglutaryl-CoA + CoA <=> Acetyl-CoA + H2O + Acetoacetyl-CoA (R01978, EC 2.3.3.10). Catalysed by hydroxymethylglutaryl-CoA synthase: Gasu_03040.
(3) (S)-3-Hydroxy-3-methylglutaryl-CoA <=> (R)-Mevalonate. (R)-Mevalonate + CoA + 2 NADP+ <=> (S)-3-Hydroxy-3-methylglutaryl-CoA + 2 NADPH + 2 H+ (R02082, EC 1.1.1.34). Catalysed by hydroxymethylglutaryl-CoA reductase (NADPH): Gasu_35770.
(4) (R)-Mevalonate <=> (R)-5-Phosphomevalonate. ATP + (R)-Mevalonate <=> ADP + (R)-5-Phosphomevalonate (R02245, EC 2.7.1.36). Catalysed by mevalonate kinase: Gasu_24060.
(5) (R)-5-Phosphomevalonate <=> (R)-5-Diphosphomevalonate. ATP + (R)-5-Phosphomevalonate <=> ADP + (R)-5-Diphosphomevalonate (R03245, EC 2.7.4.2). Catalysed by phosphomevalonate kinase: Gasu_11440.
(6) (R)-5-Diphosphomevalonate <=> Isopentenyl diphosphate. ATP + (R)-5-Diphosphomevalonate <=> ADP + Orthophosphate + Isopentenyl diphosphate + CO2 (R01121, EC 4.1.1.33). Catalysed by diphosphomevalonate decarboxylase: Gasu_11870.
(7) Isopentenyl diphosphate <=> Dimethylallyl diphosphate. Reaction R01123 (Gasu_49040), as in step 8 of module M00096.

C10-C20 isoprenoid biosynthesis, bacteria (module M00364, complete in this genome)
(1) Dimethylallyl diphosphate + Isopentenyl diphosphate <=> Geranyl diphosphate. Dimethylallyl diphosphate + Isopentenyl diphosphate <=> Diphosphate + Geranyl diphosphate (R01658, EC 2.5.1.1). Catalysed by farnesyl diphosphate synthase: Gasu_30210; geranylgeranyl diphosphate synthase, type II: Gasu_12630; geranyl diphosphate synthase: Gasu_10400.
(2) Geranyl diphosphate + Isopentenyl diphosphate <=> trans,trans-Farnesyl diphosphate. Geranyl diphosphate + Isopentenyl diphosphate <=> Diphosphate + trans,trans-Farnesyl diphosphate (R02003, EC 2.5.1.10). Catalysed by farnesyl diphosphate synthase: Gasu_30210; geranylgeranyl diphosphate synthase, type II: Gasu_12630.
(3) trans,trans-Farnesyl diphosphate + Isopentenyl diphosphate <=> Geranylgeranyl diphosphate. trans,trans-Farnesyl diphosphate + Isopentenyl diphosphate <=> Diphosphate + Geranylgeranyl diphosphate (R02061, EC 2.5.1.29). Catalysed by geranylgeranyl diphosphate synthase, type II: Gasu_12630.

Cysteine biosynthesis, serine => cysteine (module M00021, complete in this genome)
(1) L-Serine <=> O-Acetyl-L-serine. L-Serine + Acetyl-CoA <=> O-Acetyl-L-serine + CoA (R00586, EC 2.3.1.30). Catalysed by serine O-acetyltransferase: Gasu_43310, Gasu_48740.
(2) O-Acetyl-L-serine + Hydrogen sulfide <=> L-Cysteine. O-Acetyl-L-serine + Hydrogen sulfide <=> L-Cysteine + Acetate (R00897, EC 2.5.1.47). Catalysed by cysteine synthase: Gasu_24750.

Plastoquinone biosynthesis, homogentisate + solanesyl-PP => plastoquinol (module M00933, complete in this genome)
(1) Homogentisate + all-trans-Nonaprenyl diphosphate <=> 2-Methyl-6-solanyl-1,4-benzoquinol. Homogentisate + all-trans-Nonaprenyl diphosphate <=> 2-Methyl-6-solanyl-1,4-benzoquinol + Diphosphate + CO2 (R08782, EC 2.5.1.117). Catalysed by homogentisate solanesyltransferase: Gasu_34090.
(2) 2-Methyl-6-solanyl-1,4-benzoquinol <=> Plastoquinol-9. S-Adenosyl-L-methionine + 2-Methyl-6-solanyl-1,4-benzoquinol <=> S-Adenosyl-L-homocysteine + Plastoquinol-9 (R10709, EC 2.1.1.295). Catalysed by MPBQ/MSBQ methyltransferase: Gasu_48400.

Ergocalciferol biosynthesis, FPP => ergosterol/ergocalciferol (module M00102, partly present)
(1) trans,trans-Farnesyl diphosphate <=> Presqualene diphosphate. 2 trans,trans-Farnesyl diphosphate <=> Diphosphate + Presqualene diphosphate (R00702, EC 2.5.1.21). Catalysed by farnesyl-diphosphate farnesyltransferase: Gasu_00950.
(2) Presqualene diphosphate <=> Squalene. Presqualene diphosphate + NADPH + H+ <=> Diphosphate + Squalene + NADP+ (R02872, EC 2.5.1.21). Catalysed by farnesyl-diphosphate farnesyltransferase: Gasu_00950.
(3) Squalene <=> (S)-2,3-Epoxysqualene. Squalene + Oxygen + [Reduced NADPH---hemoprotein reductase] <=> (S)-2,3-Epoxysqualene + [Oxidized NADPH---hemoprotein reductase] + H2O (R02874, EC 1.14.14.17). Catalysed by squalene monooxygenase: Gasu_30550.
(4) (S)-2,3-Epoxysqualene <=> Lanosterol. Reaction R03199. No gene is listed for this step.
(5) Lanosterol <=> 4,4-Dimethyl-5alpha-cholesta-8,14,24-trien-3beta-ol. Lanosterol + 3 [Reduced NADPH---hemoprotein reductase] + 3 Oxygen <=> 4,4-Dimethyl-5alpha-cholesta-8,14,24-trien-3beta-ol + Formate + 3 [Oxidized NADPH---hemoprotein reductase] + 4 H2O (R05640, EC 1.14.14.154). Catalysed by sterol 14alpha-demethylase: Gasu_06490.
(6) 4,4-Dimethyl-5alpha-cholesta-8,14,24-trien-3beta-ol <=> 14-Demethyllanosterol. 14-Demethyllanosterol + NADP+ <=> 4,4-Dimethyl-5alpha-cholesta-8,14,24-trien-3beta-ol + NADPH + H+ (R05639, EC 1.3.1.70). Catalysed by Delta14-sterol reductase: Gasu_18960.
(7) 14-Demethyllanosterol <=> 4alpha-Methylzymosterol-4-carboxylate. Reaction R07509. No gene is listed for this step.
(8) 4alpha-Methylzymosterol-4-carboxylate <=> 3-Keto-4-methylzymosterol. 4alpha-Methylzymosterol-4-carboxylate + NADP+ <=> 3-Keto-4-methylzymosterol + NADPH + H+ + CO2 (R07494, EC 1.1.1.170). Catalysed by sterol-4alpha-carboxylate 3-dehydrogenase (decarboxylating): Gasu_22080.
(9) 3-Keto-4-methylzymosterol <=> 4alpha-Methylzymosterol. Reaction R07495. No gene is listed for this step.
(10) 4alpha-Methylzymosterol <=> 4alpha-Carboxy-5alpha-cholesta-8,24-dien-3beta-ol. Reaction R12403. No gene is listed for this step.
(11) 4alpha-Carboxy-5alpha-cholesta-8,24-dien-3beta-ol <=> Zymosterone. 4alpha-Carboxy-5alpha-cholesta-8,24-dien-3beta-ol + NADP+ <=> Zymosterone + NADPH + H+ + CO2 (R12404, EC 1.1.1.170). Catalysed by sterol-4alpha-carboxylate 3-dehydrogenase (decarboxylating): Gasu_22080.
(12) Zymosterone <=> Zymosterol. Reaction R12405. No gene is listed for this step.
(13) Zymosterol <=> Fecosterol. S-Adenosyl-L-methionine + Zymosterol <=> S-Adenosyl-L-homocysteine + Fecosterol (R04427, EC 2.1.1.41). Catalysed by sterol 24-C-methyltransferase: Gasu_26310, Gasu_60150.
(14) Fecosterol => Episterol. Reaction R07497. No gene is listed for this step.
(15) Episterol <=> 5-Dehydroepisterol. Episterol + 2 Ferrocytochrome b5 + Oxygen + 2 H+ <=> 5-Dehydroepisterol + 2 Ferricytochrome b5 + 2 H2O (R07491, EC 1.14.19.20). Catalysed by Delta7-sterol 5-desaturase: Gasu_09900.
(16) 5-Dehydroepisterol <=> Ergosta-5,7,22,24(28)-tetraen-3beta-ol. Reaction R07506. No gene is listed for this step.
(17) Ergosta-5,7,22,24(28)-tetraen-3beta-ol <=> Ergosterol. Reaction R05641. No gene is listed for this step.
(18) Ergosterol => Vitamin D2. Ergosterol + hn <=> Vitamin D2 (R03677). Non-enzymatic.

Tocopherol/tocotorienol biosynthesis, homogentisate + phytyl/geranylgeranyl-PP => tocopherol/tocotorienol (module M00112, partly present)
(1) Phytyl diphosphate + Homogentisate <=> 2-Methyl-6-phytylquinol. Phytyl diphosphate + Homogentisate <=> 2-Methyl-6-phytylquinol + Diphosphate + CO2 (R07500, EC 2.5.1.115). Catalysed by homogentisate phytyltransferase / homogentisate geranylgeranyltransferase: Gasu_32880.
(2) 2-Methyl-6-phytylquinol <=> 2,3-Dimethyl-5-phytylquinol. 2-Methyl-6-phytylquinol + S-Adenosyl-L-methionine <=> 2,3-Dimethyl-5-phytylquinol + S-Adenosyl-L-homocysteine (R07501, EC 2.1.1.295). Catalysed by MPBQ/MSBQ methyltransferase: Gasu_48400.
(3) 2,3-Dimethyl-5-phytylquinol <=> gamma-Tocopherol. Reaction R07502. No gene is listed for this step.
(4) gamma-Tocopherol <=> alpha-Tocopherol. S-Adenosyl-L-methionine + gamma-Tocopherol <=> S-Adenosyl-L-homocysteine + alpha-Tocopherol (R07236, EC 2.1.1.95). Catalysed by tocopherol O-methyltransferase: Gasu_24450.
(5) From the product of step 1: 2-Methyl-6-phytylquinol <=> delta-Tocopherol. Reaction R07503. No gene is listed for this step.
(6) delta-Tocopherol <=> beta-Tocopherol. delta-Tocopherol + S-Adenosyl-L-methionine <=> beta-Tocopherol + S-Adenosyl-L-homocysteine (R07504, EC 2.1.1.95). Catalysed by tocopherol O-methyltransferase: Gasu_24450.
(7) From the substrate of step 1: Geranylgeranyl diphosphate + Homogentisate <=> 6-Geranylgeranyl-2-methylbenzene-1,4-diol. Geranylgeranyl diphosphate + Homogentisate <=> Diphosphate + 6-Geranylgeranyl-2-methylbenzene-1,4-diol + CO2 (R10708, EC 2.5.1.116). Catalysed by homogentisate phytyltransferase / homogentisate geranylgeranyltransferase: Gasu_32880.
(8) 6-Geranylgeranyl-2-methylbenzene-1,4-diol <=> 6-Geranylgeranyl-2,3-dimethylbenzene-1,4-diol. S-Adenosyl-L-methionine + 6-Geranylgeranyl-2-methylbenzene-1,4-diol <=> S-Adenosyl-L-homocysteine + 6-Geranylgeranyl-2,3-dimethylbenzene-1,4-diol (R10710, EC 2.1.1.295). Catalysed by MPBQ/MSBQ methyltransferase: Gasu_48400.
(9) 6-Geranylgeranyl-2,3-dimethylbenzene-1,4-diol <=> gamma-Tocotrienol. Reaction R10624. No gene is listed for this step.
(10) gamma-Tocotrienol <=> alpha-Tocotrienol. S-Adenosyl-L-methionine + gamma-Tocotrienol <=> S-Adenosyl-L-homocysteine + alpha-Tocotrienol (R10491, EC 2.1.1.95). Catalysed by tocopherol O-methyltransferase: Gasu_24450.
(11) From the product of step 7: 6-Geranylgeranyl-2-methylbenzene-1,4-diol <=> delta-Tocotrienol. Reaction R10623. No gene is listed for this step.
(12) delta-Tocotrienol <=> beta-Tocotrienol. S-Adenosyl-L-methionine + delta-Tocotrienol <=> S-Adenosyl-L-homocysteine + beta-Tocotrienol (R10492, EC 2.1.1.95). Catalysed by tocopherol O-methyltransferase: Gasu_24450.

Valine/isoleucine biosynthesis, pyruvate => valine / 2-oxobutanoate => isoleucine (module M00019, partly present)
(1) Pyruvate <=> (S)-2-Acetolactate. Reaction R00226. No gene is listed for this step.
(2) (S)-2-Acetolactate <=> 3-Hydroxy-3-methyl-2-oxobutanoic acid (R05071, EC 1.1.1.86). Catalysed by ketol-acid reductoisomerase: Gasu_39250.
(3) 3-Hydroxy-3-methyl-2-oxobutanoic acid <=> (R)-2,3-Dihydroxy-3-methylbutanoate. (R)-2,3-Dihydroxy-3-methylbutanoate + NADP+ <=> 3-Hydroxy-3-methyl-2-oxobutanoic acid + NADPH + H+ (R04440, EC 1.1.1.86). Catalysed by ketol-acid reductoisomerase: Gasu_39250.
Alternative to steps 2-3: (S)-2-Acetolactate => (R)-2,3-Dihydroxy-3-methylbutanoate. (R)-2,3-Dihydroxy-3-methylbutanoate + NADP+ <=> (S)-2-Acetolactate + NADPH + H+ (R04439, EC 1.1.1.86). Catalysed by ketol-acid reductoisomerase: Gasu_39250.
(4) (R)-2,3-Dihydroxy-3-methylbutanoate <=> 3-Methyl-2-oxobutanoic acid. (R)-2,3-Dihydroxy-3-methylbutanoate <=> 3-Methyl-2-oxobutanoic acid + H2O (R04441, EC 4.2.1.9). Catalysed by dihydroxy-acid dehydratase: Gasu_53750.
(5) 3-Methyl-2-oxobutanoic acid <=> L-Valine. L-Valine + 2-Oxoglutarate <=> 3-Methyl-2-oxobutanoic acid + L-Glutamate (R01214, EC 2.6.1.42). Catalysed by branched-chain amino acid aminotransferase: Gasu_03710, Gasu_09410.
(6) New starting compound: 2-Oxobutanoate <=> (S)-2-Aceto-2-hydroxybutanoate. Reaction R08648. No gene is listed for this step.
(7) (S)-2-Aceto-2-hydroxybutanoate <=> (R)-3-Hydroxy-3-methyl-2-oxopentanoate (R05069, EC 1.1.1.86). Catalysed by ketol-acid reductoisomerase: Gasu_39250.
(8) (R)-3-Hydroxy-3-methyl-2-oxopentanoate <=> (R)-2,3-Dihydroxy-3-methylpentanoate. (R)-2,3-Dihydroxy-3-methylpentanoate + NADP+ <=> (R)-3-Hydroxy-3-methyl-2-oxopentanoate + NADPH + H+ (R05068, EC 1.1.1.86). Catalysed by ketol-acid reductoisomerase: Gasu_39250.
(9) (R)-2,3-Dihydroxy-3-methylpentanoate <=> (S)-3-Methyl-2-oxopentanoic acid. (R)-2,3-Dihydroxy-3-methylpentanoate <=> (S)-3-Methyl-2-oxopentanoic acid + H2O (R05070, EC 4.2.1.9). Catalysed by dihydroxy-acid dehydratase: Gasu_53750.
(10) (S)-3-Methyl-2-oxopentanoic acid <=> L-Isoleucine. L-Isoleucine + 2-Oxoglutarate <=> (S)-3-Methyl-2-oxopentanoic acid + L-Glutamate (R02199, EC 2.6.1.42). Catalysed by branched-chain amino acid aminotransferase: Gasu_03710, Gasu_09410.

Lycopene biosynthesis, geranylgeranyl-PP => lycopene (module M00097, partly present)
(1) Geranylgeranyl diphosphate <=> Prephytoene diphosphate. 2 Geranylgeranyl diphosphate <=> Diphosphate + Prephytoene diphosphate (R02065, EC 2.5.1.32). Catalysed by 15-cis-phytoene synthase: Gasu_32640.
(2) Prephytoene diphosphate <=> 15-cis-Phytoene. Prephytoene diphosphate <=> Diphosphate + 15-cis-Phytoene (R04218, EC 2.5.1.32). Catalysed by 15-cis-phytoene synthase: Gasu_32640.
(3) 15-cis-Phytoene <=> 15,9'-dicis-Phytofluene. Reaction R09653. No gene is listed for this step.
(4) 15,9'-dicis-Phytofluene <=> 9,15,9'-tricis-zeta-Carotene. Reaction R09654. No gene is listed for this step.
(5) 9,15,9'-tricis-zeta-Carotene <=> 9,9'-dicis-zeta-Carotene (R09655, EC 5.2.1.12). Catalysed by zeta-carotene isomerase: Gasu_38400.
(6) 9,9'-dicis-zeta-Carotene <=> 7,9,9'-tricis-Neurosporene. 9,9'-dicis-zeta-Carotene + Quinone <=> 7,9,9'-tricis-Neurosporene + Hydroquinone (R09656, EC 1.3.5.6). Catalysed by zeta-carotene desaturase: Gasu_31940.
(7) 7,9,9'-tricis-Neurosporene <=> 7,9,7',9'-tetracis-Lycopene. 7,9,9'-tricis-Neurosporene + Quinone <=> 7,9,7',9'-tetracis-Lycopene + Hydroquinone (R09658, EC 1.3.5.6). Catalysed by zeta-carotene desaturase: Gasu_31940.
(8) 7,9,7',9'-tetracis-Lycopene <=> Lycopene (R07512, EC 5.2.1.13). Catalysed by prolycopene isomerase: Gasu_12840.
(9) From the product of step 2: 15-cis-Phytoene <=> all-trans-Phytofluene. Reaction R09692. No gene is listed for this step.
(10) all-trans-Phytofluene <=> all-trans-zeta-Carotene. Reaction R04787. No gene is listed for this step.
(11) all-trans-zeta-Carotene <=> all-trans-Neurosporene. all-trans-zeta-Carotene + Reduced acceptor + Oxygen <=> all-trans-Neurosporene + 2 H2O + Acceptor (R04798, EC 1.3.5.6). Catalysed by zeta-carotene desaturase: Gasu_31940.
(12) all-trans-Neurosporene <=> Lycopene. all-trans-Neurosporene + Reduced acceptor + Oxygen <=> Lycopene + Acceptor + 2 H2O (R04800, EC 1.3.5.6). Catalysed by zeta-carotene desaturase: Gasu_31940.

Shikimate pathway, phosphoenolpyruvate + erythrose-4P => chorismate (module M00022, partly present)
(1) Phosphoenolpyruvate + D-Erythrose 4-phosphate <=> 2-Dehydro-3-deoxy-D-arabino-heptonate 7-phosphate. Phosphoenolpyruvate + D-Erythrose 4-phosphate + H2O <=> 2-Dehydro-3-deoxy-D-arabino-heptonate 7-phosphate + Orthophosphate (R01826, EC 2.5.1.54). Catalysed by 3-deoxy-7-phosphoheptulonate synthase: Gasu_22040, Gasu_45380.
(2) 2-Dehydro-3-deoxy-D-arabino-heptonate 7-phosphate <=> 3-Dehydroquinate. Reaction R03083. No gene is listed for this step.
(3) 3-Dehydroquinate <=> 3-Dehydroshikimate. 3-Dehydroquinate <=> 3-Dehydroshikimate + H2O (R03084, EC 4.2.1.10). Catalysed by 3-dehydroquinate dehydratase / shikimate dehydrogenase: Gasu_01510.
(4) 3-Dehydroshikimate <=> Shikimate. Shikimate + NADP+ <=> 3-Dehydroshikimate + NADPH + H+ (R02413, EC 1.1.1.25). Catalysed by 3-dehydroquinate dehydratase / shikimate dehydrogenase: Gasu_01510.
(5) Shikimate <=> Shikimate 3-phosphate. ATP + Shikimate <=> ADP + Shikimate 3-phosphate (R02412, EC 2.7.1.71). Catalysed by shikimate kinase: Gasu_30830, Gasu_49560.
(6) Shikimate 3-phosphate <=> 5-O-(1-Carboxyvinyl)-3-phosphoshikimate. Phosphoenolpyruvate + Shikimate 3-phosphate <=> Orthophosphate + 5-O-(1-Carboxyvinyl)-3-phosphoshikimate (R03460, EC 2.5.1.19). Catalysed by 3-phosphoshikimate 1-carboxyvinyltransferase: Gasu_04180.
(7) 5-O-(1-Carboxyvinyl)-3-phosphoshikimate <=> Chorismate. 5-O-(1-Carboxyvinyl)-3-phosphoshikimate <=> Chorismate + Orthophosphate (R01714, EC 4.2.3.5). Catalysed by chorismate synthase: Gasu_21930.

Riboflavin biosynthesis, plants and bacteria, GTP => riboflavin/FMN/FAD (module M00125, partly present)
(1) GTP <=> 2,5-Diamino-6-(5-phospho-D-ribosylamino)pyrimidin-4(3H)-one. GTP + 4 H2O <=> Formate + 2,5-Diamino-6-(5-phospho-D-ribosylamino)pyrimidin-4(3H)-one + 2 Orthophosphate (R00425, EC 3.5.4.25). Catalysed by 3,4-dihydroxy 2-butanone 4-phosphate synthase / GTP cyclohydrolase II: Gasu_29560.
(2) 2,5-Diamino-6-(5-phospho-D-ribosylamino)pyrimidin-4(3H)-one <=> 5-Amino-6-(5'-phosphoribosylamino)uracil. Reaction R03459. No gene is listed for this step.
(3) 5-Amino-6-(5'-phosphoribosylamino)uracil <=> 5-Amino-6-(5'-phospho-D-ribitylamino)uracil. Reaction R03458. No gene is listed for this step.
(4) 5-Amino-6-(5'-phospho-D-ribitylamino)uracil <=> 5-Amino-6-(1-D-ribitylamino)uracil. 5-Amino-6-(5'-phospho-D-ribitylamino)uracil + H2O <=> 5-Amino-6-(1-D-ribitylamino)uracil + Orthophosphate (R07280, EC 3.1.3.104). Catalysed by FMN hydrolase / 5-amino-6-(5-phospho-D-ribitylamino)uracil phosphatase: Gasu_23090.
(5) New starting compound: D-Ribulose 5-phosphate <=> L-3,4-Dihydroxybutan-2-one 4-phosphate. D-Ribulose 5-phosphate <=> L-3,4-Dihydroxybutan-2-one 4-phosphate + Formate (R07281, EC 4.1.99.12). Catalysed by 3,4-dihydroxy 2-butanone 4-phosphate synthase / GTP cyclohydrolase II: Gasu_29560.
(6) 5-Amino-6-(1-D-ribitylamino)uracil + L-3,4-Dihydroxybutan-2-one 4-phosphate <=> 6,7-Dimethyl-8-(D-ribityl)lumazine. 5-Amino-6-(1-D-ribitylamino)uracil + L-3,4-Dihydroxybutan-2-one 4-phosphate <=> 6,7-Dimethyl-8-(D-ribityl)lumazine + 2 H2O + Orthophosphate (R04457, EC 2.5.1.78). Catalysed by 6,7-dimethyl-8-ribityllumazine synthase: Gasu_24290.
(7) 6,7-Dimethyl-8-(D-ribityl)lumazine <=> Riboflavin. 2 6,7-Dimethyl-8-(D-ribityl)lumazine <=> Riboflavin + 5-Amino-6-(1-D-ribitylamino)uracil (R00066, EC 2.5.1.9). Catalysed by riboflavin synthase: Gasu_24440.
(8) Riboflavin <=> FMN. ATP + Riboflavin <=> ADP + FMN (R00549, EC 2.7.1.26). Catalysed by riboflavin kinase: Gasu_37890.
(9) FMN <=> FAD. Reaction R00161. No gene is listed for this step.

Histidine biosynthesis, PRPP => histidine (module M00026, partly present)
(1) 5-Phospho-alpha-D-ribose 1-diphosphate <=> 1-(5-Phospho-D-ribosyl)-ATP. 1-(5-Phospho-D-ribosyl)-ATP + Diphosphate <=> ATP + 5-Phospho-alpha-D-ribose 1-diphosphate (R01071, EC 2.4.2.17). Catalysed by ATP phosphoribosyltransferase: Gasu_17210.
(2) 1-(5-Phospho-D-ribosyl)-ATP <=> Phosphoribosyl-AMP. Reaction R04035. No gene is listed for this step.
(3) Phosphoribosyl-AMP <=> 5-(5-Phospho-D-ribosylaminoformimino)-1-(5-phosphoribosyl)-imidazole-4-carboxamide. Reaction R04037. No gene is listed for this step.
(4) 5-(5-Phospho-D-ribosylaminoformimino)-1-(5-phosphoribosyl)-imidazole-4-carboxamide <=> N-(5'-Phospho-D-1'-ribulosylformimino)-5-amino-1-(5''-phospho-D-ribosyl)-4-imidazolecarboxamide (R04640, EC 5.3.1.16). Catalysed by phosphoribosylformimino-5-aminoimidazole carboxamide ribotide isomerase: Gasu_26080.
(5) N-(5'-Phospho-D-1'-ribulosylformimino)-5-amino-1-(5''-phospho-D-ribosyl)-4-imidazolecarboxamide <=> D-erythro-1-(Imidazol-4-yl)glycerol 3-phosphate. Reaction R04558. No gene is listed for this step.
(6) D-erythro-1-(Imidazol-4-yl)glycerol 3-phosphate <=> 3-(Imidazol-4-yl)-2-oxopropyl phosphate. Reaction R03457. No gene is listed for this step.
(7) 3-(Imidazol-4-yl)-2-oxopropyl phosphate <=> L-Histidinol phosphate. L-Histidinol phosphate + 2-Oxoglutarate <=> 3-(Imidazol-4-yl)-2-oxopropyl phosphate + L-Glutamate (R03243, EC 2.6.1.9). Catalysed by histidinol-phosphate aminotransferase: Gasu_20860.
(8) L-Histidinol phosphate <=> L-Histidinol. L-Histidinol phosphate + H2O <=> L-Histidinol + Orthophosphate (R03013, EC 3.1.3.15). Catalysed by inositol-phosphate phosphatase / L-galactose 1-phosphate phosphatase / histidinol-phosphatase: Gasu_46960.
(9) L-Histidinol <=> L-Histidinal. L-Histidinol + NAD+ <=> L-Histidinal + NADH + H+ (R03012, EC 1.1.1.23). Catalysed by histidinol dehydrogenase: Gasu_22460.
(10) L-Histidinal <=> L-Histidine. L-Histidinal + H2O + NAD+ <=> L-Histidine + NADH + H+ (R01163, EC 1.1.1.23). Catalysed by histidinol dehydrogenase: Gasu_22460.

Ascorbate biosynthesis, plants, fructose-6P => ascorbate (module M00114, partly present)
(1) D-Fructose 6-phosphate <=> D-Mannose 6-phosphate. D-Mannose 6-phosphate <=> D-Fructose 6-phosphate (R00772, EC 5.3.1.8). Catalysed by mannose-6-phosphate isomerase: Gasu_38450.
(2) D-Mannose 6-phosphate <=> D-Mannose 1-phosphate (R01818, EC 5.4.2.8). Catalysed by phosphomannomutase: Gasu_47860.
(3) D-Mannose 1-phosphate <=> GDP-mannose. GTP + D-Mannose 1-phosphate <=> Diphosphate + GDP-mannose (R00885, EC 2.7.7.13). Catalysed by mannose-1-phosphate guanylyltransferase: Gasu_21890, Gasu_27870.
(4) GDP-mannose <=> GDP-L-galactose (R00889, EC 5.1.3.18). Catalysed by GDP-D-mannose 3', 5'-epimerase: Gasu_54810.
(5) GDP-L-galactose <=> beta-L-Galactose 1-phosphate. Reaction R07678. No gene is listed for this step.
